AGORA2 Staphylococcus aureus subsp aureus CIG1150: genome-scale metabolic model of Staphylococcus aureus subsp aureus CIG1150 (version 2.01)
AGORA2 reconstructs the metabolism of human-associated microbes: drafts from KBase/ModelSEED refined with the DEMETER pipeline (Heinken et al. 2023, PMID 36658342).

The model has 1387 reactions, 1158 metabolites and 825 genes. Metabolites by compartment: cytosol 999, extracellular space 159.

Subsystems (reactions, genes):
- Transport, extracellular: 180, 141
- Exchange/demand reaction: 176, 110
- Glycerophospholipid metabolism: 160, 22
- Fatty acid synthesis: 124, 11
- Cell wall biosynthesis: 74, 33
- Nucleotide interconversion: 67, 30
- Valine, leucine, and isoleucine metabolism: 33, 26
- Glycolysis/gluconeogenesis: 33, 32
- Ubiquinone and other terpenoid-quinone biosynthesis: 24, 12
- Arginine and proline metabolism: 24, 26
- Folate metabolism: 24, 18
- Pyrimidine synthesis: 23, 14
- Pyruvate metabolism: 22, 26
- Glycine, serine, alanine, and threonine metabolism: 22, 23
- Citric acid cycle: 21, 21
- Pentose phosphate pathway: 20, 19
- Methionine and cysteine metabolism: 19, 20
- Peptide metabolism: 18, 3
- Histidine metabolism: 17, 17
- Vitamin B2 metabolism: 14, 13
- Aminosugar metabolism: 13, 16
- Reactions with no subsystem: 13, 19
- Thiamine metabolism: 12, 9
- Vitamin B12 metabolism: 11, 3
- CoA synthesis: 11, 10
- Purine synthesis: 11, 12
- Phenylalanine metabolism: 11, 13
- Purine catabolism: 10, 9
- Heme synthesis: 10, 10
- Pyrimidine catabolism: 10, 4
- NAD metabolism: 10, 8
- Galactose metabolism: 9, 8
- Tryptophan metabolism: 9, 14
- Fatty acid oxidation: 9, 8
- Lysine metabolism: 8, 8
- Alanine and aspartate metabolism: 8, 10
- Terpenoid backbone biosynthesis: 8, 5
- Glutamate metabolism: 7, 8
- Glyoxylate and dicarboxylate metabolism: 7, 9
- Glutathione metabolism: 6, 4
- Urea cycle: 6, 7
- Cholesterol metabolism: 6, 5
- Fructose and mannose metabolism: 6, 6
- Propanoate metabolism: 5, 7
- Butanoate metabolism: 5, 5
- Squalene and cholesterol synthesis: 5, 6
- Starch and sucrose metabolism: 5, 3
- Unassigned: 5, 4
- Beta-alanine metabolism: 4, 3
- Drug metabolism: 4, 3
- Nucleotide salvage pathway: 4, 4
- Biotin metabolism: 4, 5
- Pentose and glucuronate interconversions: 3, 3
- Tetrahydrobiopterin metabolism: 3, 2
- Naphthalene degradation: 3, 1
- Inositol phosphate metabolism: 3, 1
- Tyrosine metabolism: 3, 6
- ROS detoxification: 3, 8
- Polycyclic aromatic hydrocarbon degradation: 2, 1
- Vitamin B6 metabolism: 2, 3
- Aminobenzoate degradation: 2, 2
- Methane metabolism: 2, 2
- Oxidative phosphorylation: 2, 5
- tRNA Charging: 2, 2
- Nitrogen metabolism: 2, 1
- Sulfur metabolism: 2, 4
- Benzoate degradation: 1, 1
- Miscellaneous: 1, 0
- Selenoamino acid metabolism: 1, 1
- Biosynthesis of siderophore group nonribosomal peptides: 1, 1
- Lipoate metabolism: 1, 2
- Others: 1, 1